One subsystem of Generated by homology with MetaCyc database (JunGeng/Microbiota-D3), a genome-scale metabolic model of Phocaeicola dorei DSM 17855: 5 reactions and 11 genes.

1. ribitol-5-phosphate cytidylyltransferase;D-ribitol-5-phosphate cytidylyltransferase, EC 2.7.7.40
   D-ribitol 5-phosphate + CTP + H+ -> CDP-ribitol + diphosphate  (system)
   Genes: GKD17_RS18530 or GKD17_RS20740

2. type IV teichoic acid flippase
   ->
   Genes: GKD17_RS15285

3. Rbo-P-Glc-AATGal-PP-undecaprenol N-acetyl-D-galactosamine transferase
   UDP-N-acetyl-alpha-D-galactosamine + (Rib-ol)-P-Glc-AATGal-PP-undecaprenol -> GalNAc-(Rib-ol)-P-Glc-AATGal-PP-undecaprenol + H+ + UDP  (system)
   Genes: GKD17_RS15000 or GKD17_RS04745 or GKD17_RS07765 or GKD17_RS07775 or GKD17_RS07825 or GKD17_RS08965

4. GalNAc-Rbo-P-Glc-AATGal-PP-undecaprenol N-acetyl-D-galactosamine transferase
   UDP-N-acetyl-alpha-D-galactosamine + GalNAc-(Rib-ol)-P-Glc-AATGal-PP-undecaprenol -> GalNAc-GalNAc-(Rib-ol)-P-Glc-AATGal-PP-undecaprenol + H+ + UDP  (system)
   Genes: GKD17_RS07820

5. GalNAc-GalNAc-Rbo-P-Glc-AATGal-PP-undecaprenol phosphocholine transferase
   CDP-choline + GalNAc-GalNAc-(Rib-ol)-P-Glc-AATGal-PP-undecaprenol -> CMP + (Chol-P-GalNAc)-GalNAc-(Rib-ol)-P-Glc-AATGal-PP-undecaprenol + H+  (system)
   Genes: GKD17_RS20745

Genes: GKD17_RS18530, GKD17_RS20740, GKD17_RS15285, GKD17_RS20745, GKD17_RS07820, GKD17_RS15000, GKD17_RS04745, GKD17_RS07765, GKD17_RS07775, GKD17_RS07825, GKD17_RS08965

Subsystem: type IV lipoteichoic acid biosynthesis (S. pneumoniae)